Serine Biosynthesis in Brucella melitensis
Subsystem of Brucella melitensis 16M SEED model (ModelSEED/ProjectNotebooks), a genome-scale metabolic model of Brucella melitensis. It holds 3 reactions and 6 genes.

1. 3-Phospho-D-glycerate:NAD+ 2-oxidoreductase (rxn01101), EC 1.1.1.95
   NAD + 3-Phosphoglycerate <-> NADH + H+ + 3-Phosphonooxypyruvate  (cytosol)
   Genes: peg.1938 or peg.2373 or peg.2873 or peg.348

2. 3-Phosphoserine:2-oxoglutarate aminotransferase (rxn02914), EC 2.6.1.52
   2-Oxoglutarate + phosphoserine <-> L-Glutamate + 3-Phosphonooxypyruvate  (cytosol)
   Genes: peg.346

3. L-O-Phosphoserine phosphohydrolase (rxn00420), EC 3.1.3.3
   H2O + phosphoserine -> Phosphate + L-Serine + H+  (cytosol)
   Genes: peg.614

Genes: peg.1938, peg.2373, peg.2873, peg.348, peg.346, peg.614